AGORA2 Streptococcus sobrinus TCI 53, a genome-scale metabolic model of Streptococcus sobrinus TCI 53: subsystems with one or two reactions

Benzoate degradation
- 2-Hydroxymuconate <-> 4-Oxalocrotonate in the cytosol. 4-oxalocrotonate tautomerase (EC 5.3.2.6), encoded by K15_RS0100745.
- 2-Carboxy-2,5-dihydro-5-oxofuran-2-acetate + H+ -> 5-Oxo-4,5-dihydrofuran-2-acetate + CO2 in the cytosol. 4-carboxymuconolactone decarboxylase (EC 4.1.1.44), encoded by K15_RS0109200 or K15_RS0109195.

Methane metabolism
- formaldehyde + H2O + NAD+ -> Formate + 2 H+ + NADH in the cytosol. aldehyde dehydrogenase (formaldehyde, NAD) (EC 1.2.1.46), no gene assigned.
- formaldehyde + D-xylulose 5-phosphate(2-) <-> glycerone + Glyceraldehyde 3-phosphate in the cytosol. D-Xylulose-5-phosphate:formaldehyde glycolaldehydetransferase, no gene assigned.

Beta-alanine metabolism
- beta-alanine + Pyruvate <-> L-alanine + 3-oxopropanoate in the cytosol. B-alanine-pyruvate aminotransferase (EC 2.6.1.18), no gene assigned.

Biotin metabolism
- Holocarboxylase (biotin covalent bound to Lys residue of apoC) + ATP + Bicarbonate -> ADP + Carboxybiotin-carboxyl-carrier protein + H+ + phosphate in the cytosol. biotin-carboxyl-carrier-protein:carbon-dioxide ligase (ADP-forming), encoded by K15_RS0102800 and unknown gene and K15_RS0108730 and K15_RS0107310.

Aminobenzoate degradation
- Benzamide + H2O -> benzoate + Ammonium in the cytosol. Acylamide aminohydrolase (EC 3.5.1.4), encoded by K15_RS0100590.

Nucleotide sugar metabolism
- dTTP + D-Glucose 1-phosphate + H+ -> dTDP-glucose(2-) + Diphosphate in the cytosol. Glucose-1-Phosphate Thymidylyltransferase (EC 2.7.7.24), encoded by K15_RS0103650.
- dTDP-glucose(2-) -> dTDP-4-dehydro-6-deoxy-alpha-D-glucose(2-) + H2O in the cytosol. DTDPglucose 4, 6-Dehydratase (EC 4.2.1.46), encoded by K15_RS0103660.

tRNA Charging
- ATP + L-glutamate + tRNA (Glu) -> AMP + L-Glutamyl-tRNA(Glu) + Diphosphate in the cytosol. Glutamyl-tRNA synthetase (EC 6.1.1.17), encoded by K15_RS0102655.

Miscellaneous
- CO2 + H2O <-> H+ + Bicarbonate in the cytosol. Carboxylic Acid Dissociation (EC 4.2.1.1), no gene assigned.

Biosynthesis of siderophore group nonribosomal peptides
- H2O + Isochorismate -> 2,3-Dihydro-2,3-dihydroxybenzoate + Pyruvate in the cytosol. isochorismatase (EC 3.3.2.1), encoded by K15_RS0102475.

Glyoxylate and dicarboxylate metabolism
- 2-phosphonatoglycolate(3-) + H2O -> glycolate + phosphate in the cytosol. Phosphoglycolate Phosphatase (EC 3.1.3.18), encoded by K15_RS0103965.

CoA catabolism
- H2O + (R)-Pantothenate <-> beta-alanine + (R)-Pantoate in the cytosol. Pantothenate amidohydrolase, no gene assigned.

Oxidative phosphorylation
- H2O + Diphosphate -> H+ + 2 phosphate in the cytosol. Inorganic Diphosphatase (EC 3.6.1.1), encoded by K15_RS0105500.

Plant polysaccharide degradation
- H2O + Raffinose -> D-Fructose + Melibiose in the cytosol. raffinose hydrolyzing enzyme (EC 3.2.1.26), encoded by K15_RS0101475.

Lipoate metabolism
- ATP + Lipoate <-> lipoyl-AMP(1-) + Diphosphate in the cytosol. RE1944 (EC 2.3.1.65), encoded by K15_RS0106605.

ROS detoxification
- 2 H+ + 2 superoxide -> Hydrogen peroxide + O2 in the cytosol. Superoxide Dismutase (EC 1.15.1.1), encoded by K15_RS0103985.
- Hydrogen peroxide + Reduced thioredoxin -> 2 H2O + Oxidized thioredoxin in the cytosol. hydrogen peroxide reductase (thioredoxin) (EC 1.11.1.7), encoded by K15_RS0105580.

Lipopolysaccharide biosynthesis
- dTDP-4-dehydro-6-deoxy-L-mannose(2-) + H+ + NADPH <-> dTDP-L-rhamnose + NADP+ in the cytosol. dTDP-4-dehydrorhamnose reductase, reversible (EC 1.1.1.133), encoded by K15_RS0100140.

Thiamine metabolism
- ATP + L-cysteine + 1-deoxy-D-xylulose 5-phosphate + L-tyrosine -> 4-Hydroxy-benzyl alcohol + 4-Methyl-5-(2-phosphoethyl)-thiazole + L-alanine + AMP + CO2 + H2O + H+ + Diphosphate in the cytosol. thiazole phosphate synthesis, encoded by K15_RS0106180 and unknown genes and K15_RS0100595.
- ATP + Thiamin -> AMP + H+ + Thiamine diphosphate in the cytosol. Thiamin Pyrophosphokinase (Ec 2.7.6.2), encoded by K15_RS0107175.

Others
- H2O + Peptide-L-methionine + Oxidized thioredoxin <-> Peptide-L-methionine (R)-S-oxide + Reduced thioredoxin in the cytosol. Peptide-methionine thioredoxin-disulfide S-oxidoreductase, encoded by K15_RS0105220.

Sulfur metabolism
- H+ + NADPH + Oxidized thioredoxin <-> NADP+ + Reduced thioredoxin in the cytosol. Thioredoxin reductase (EC 1.8.1.9), encoded by K15_RS0108970 or K15_RS0109685.